Cardiolipin Biosynthesis CL(22:6(4Z,7Z,10Z,13Z,16Z,19Z)/14:0/18:4(6Z,9Z,12Z,15Z)/18:4(6Z,9Z,12Z,15Z)) (SMP0673937)

Organism: Rattus norvegicus
Category: Metabolite Pathway / Metabolic

Summary
Cardiolipin (CL) is an important component of the inner mitochondrial membrane where it constitutes about 20% of the total lipid composition. It is essential for the optimal function of numerous enzymes that are involved in mitochondrial energy metabolism (Wikipedia). Cardiolipin biosynthesis occurs mainly in the mitochondria, but there also exists an alternative synthesis route for CDP-diacylglycerol that takes place in the endoplasmic reticulum. This second route may supplement this pathway. All membrane-localized enzymes are coloured dark green in the image. First, dihydroxyacetone phosphate (or glycerone phosphate) from glycolysis is used by the cytosolic enzyme glycerol-3-phosphate dehydrogenase [NAD(+)] to synthesize sn-glycerol 3-phosphate. Second, the mitochondrial outer membrane enzyme glycerol-3-phosphate acyltransferase esterifies an acyl-group to the sn-1 position of sn-glycerol 3-phosphate to form 1-acyl-sn-glycerol 3-phosphate (lysophosphatidic acid or LPA). Third, the enzyme 1-acyl-sn-glycerol-3-phosphate acyltransferase converts LPA into phosphatidic acid (PA or 1,2-diacyl-sn-glycerol 3-phosphate) by esterifying an acyl-group to the sn-2 position of the glycerol backbone. PA is then transferred to the inner mitochondrial membrane to continue cardiolipin synthesis. Fourth, magnesium-dependent phosphatidate cytidylyltransferase catalyzes the conversion of PA into CDP-diacylglycerol. Fifth, CDP-diacylglycerol--glycerol-3-phosphate 3-phosphatidyltransferase synthesizes phosphatidylglycerophosphate (PGP). Sixth, phosphatidylglycerophosphatase and protein-tyrosine phosphatase dephosphorylates PGP to form phosphatidylglycerol (PG). Last, cardiolipin synthase catalyzes the synthesis of cardiolipin by transferring a phosphatidyl group from a second CDP-diacylglycerol to PG. It requires a divalent metal cation cofactor.

References
PMID 15057822, PMID 22673903, PMID 15489334, PMID 15632090